Reactions with no subsystem in Saccharomyces cerevisiae (part 2 of 2)
Subsystem of Saccharomyces_cerevisiae_(baker's_yeast)_SEED_model (yw595/SEED), a genome-scale metabolic model of Saccharomyces cerevisiae. It holds 215 reactions and 95 genes.

104. fatty-acyl-ACP synthase (n-C18:2ACP), mitochondrial
   4 NADPH + 2 O2 + 5 H+ + Malonyl-acyl-carrierprotein- + Palmitoyl-ACP -> 5 H2O + 4 NADP + CO2 + ACP + Octadecynoyl-ACP  (cytosol)
   Genes: YKL192CandYER061CandYOR221CandYKL055C

105. fatty-acyl-ACP hydrolase, EC 3.1.2.14
   H2O + Octadecynoyl-ACP -> H+ + ACP + octadecynoate  (cytosol)
   Genes: YKL182WandYPL231W

106. fatty-acid--CoA ligase (octadecynoate), EC 6.2.1.3
   ATP + CoA + H+ + octadecynoate -> PPi + AMP + Octadecynoyl-CoA  (cytosol)
   Genes: YMR246WorYIL009WorYOR317W

107. fatty-acyl-ACP synthase (n-C18:1ACP), mitochondrial
   3 NADPH + O2 + 4 H+ + Malonyl-acyl-carrierprotein- + Palmitoyl-ACP -> 3 H2O + 3 NADP + CO2 + ACP + Octadecenoyl-ACP  (cytosol)
   Genes: YKL192CandYER061CandYOR221CandYKL055C

108. fatty-acyl-ACP hydrolase, EC 3.1.2.14
   H2O + Octadecenoyl-ACP -> H+ + ACP + octadecenoate  (cytosol)
   Genes: YKL182WandYPL231W

109. fatty-acid--CoA ligase (octadecenoate), EC 6.2.1.3
   ATP + CoA + H+ + octadecenoate -> PPi + AMP + Octadecenoyl-CoA  (cytosol)
   Genes: YOR317WorYIL009WorYMR246W

110. fatty-acyl-ACP synthase (n-C18:0ACP), mitochondrial
   2 NADPH + 3 H+ + Malonyl-acyl-carrierprotein- + Palmitoyl-ACP -> H2O + 2 NADP + CO2 + ACP + Octadecanoyl-ACP  (cytosol)
   Genes: YKL192CandYER061CandYOR221CandYKL055C

111. 3-hydroxyacyl-CoA dehydrogenase (3-oxooctadecanoyl-CoA), EC 1.1.1.35
   NAD + (S)-3-Hydroxyoctadecanoyl-CoA <-> NADH + H+ + 3-Oxostearoyl-CoA  (cytosol)
   Genes: FOX2

112. 3-hydroxyacyl-CoA dehydratase (3-hydroxyoctadecanoyl-CoA), EC 4.2.1.17
   (S)-3-Hydroxyoctadecanoyl-CoA <-> H2O + (2E)-Octadecenoyl-CoA  (cytosol)
   Genes: FOX2

113. 5-Formyltetrahydrofolate:10-Formyltetrahydrofolate isomerase
   H2O + ATP + 5-Formyltetrahydrofolate -> ADP + Phosphate + H+ + 10-Formyltetrahydrofolate  (cytosol)
   Genes: unknown gene

114. D-Mannose-6-phosphate ketol-isomerase, EC 5.3.1.8
   D-mannose-6-phosphate <-> D-fructose-6-phosphate  (cytosol)
   Genes: PMI40

115. D-Glucose-6-phosphate ketol-isomerase, EC 5.3.1.9
   D-glucose-6-phosphate <-> D-fructose-6-phosphate  (cytosol)
   Genes: PGI1

116. ATP:D-fructose 6-phosphotransferase, EC 2.7.1.1
   ATP + D-Fructose <-> ADP + D-fructose-6-phosphate  (cytosol)
   Genes: YFR053CorYGL253W

117. D-Mannitol-1-phosphate:NAD+ 5-oxidoreductase, EC 1.1.1.17
   NAD + D-mannitol-1-phosphate <-> NADH + H+ + D-fructose-6-phosphate  (cytosol)
   Genes: unknown gene

118. D-Fructose-2,6-bisphosphate 2-phosphohydrolase, EC 3.1.3.46
   H2O + D-Fructose 2,6-bisphosphate -> Phosphate + H+ + D-fructose-6-phosphate  (cytosol)
   Genes: FBP26

119. UDP-N-acetylglucosamine diphosphorylase, EC 2.7.7.23
   UTP + N-Acetyl-D-glucosamine1-phosphate <-> PPi + UDP-N-acetyl-D-galactosamine  (cytosol)
   Genes: QRI1

120. chitin synthase, EC 2.4.1.16
   UDP-N-acetyl-D-galactosamine -> UDP + H+ + Chitin  (cytosol)
   Genes: YNL192WorYBR038WorYBR023C

121. Glucokinase, EC 2.7.1.2
   ATP + D-Glucose <-> ADP + beta-D-Glucose 6-phosphate  (cytosol)
   Genes: GLK1

122. Dolichyl-phosphate-mannose--protein mannosyltransferase, endoplasmic reticular, EC 2.4.1.109
   Dolichyl phosphate D-mannose -> H+ + Dolichyl phosphate + Mannan  (cytosol)
   Genes: YDL095WandYAL023CorYOR321WorYJR143CorYDL093WorYGR199W

123. L-Histidinol:NAD+ oxidoreductase, EC 1.1.1.23
   H2O + 2 NAD + L-Histidinol <-> 2 NADH + 3 H+ + L-Histidine  (cytosol)
   Genes: HIS4

124. Allantoin amidohydrolase, EC 3.5.2.5
   H2O + Allantoin <-> H+ + Allantoate  (cytosol)
   Genes: DAL1

125. S-Adenosyl-L-methionine:2-(3-carboxy-3-aminopropyl)-L-histidine, EC 2.1.1.98
   S-Adenosyl-L-methionine + 2-(3-Carboxy-3-aminopropyl)-L-histidine <-> S-Adenosyl-homocysteine + H+ + 2-[3-Carboxy-3-(methylammonio)propyl]-L-histidine  (cytosol)
   Genes: DPH5

126. uroporphyrinogen methyltransferase
   2 S-Adenosyl-L-methionine + UroporphyrinogenIII <-> 2 S-Adenosyl-homocysteine + 4 H+ + Sirohydrochlorin  (cytosol)
   Genes: MET1

127. 2-octaprenyl-6-hydroxyphenol methylase, nuclear
   S-Adenosyl-L-methionine + 2-Octaprenyl-6-hydroxyphenol (5 repeating units) <-> S-Adenosyl-homocysteine + H+ + 2-Octaprenyl-6-methoxyphenol (5 repeating units)  (cytosol)
   Genes: DIM1

128. 3-Dimethylubiquinonol 3-methyltransferase, mitochondrial
   S-Adenosyl-L-methionine + 2-Octaprenyl-3-methyl-5-hydroxy-6-methoxy-1,4-benzoquinol (5 repeating units) <-> S-Adenosyl-homocysteine + H+ + Ubiquinol-6  (cytosol)
   Genes: COQ3

129. 2-octaprenyl-6-methoxyphenol hydroxylase, mitochondrial
   0.5 O2 + 2-Octaprenyl-6-methoxyphenol (5 repeating units) -> 2-Octaprenyl-6-methoxy-1,4-benzoquinol (5 repeating units)  (cytosol)
   Genes: unknown gene

130. 2-Octaprenyl-6-methoxy-benzoquinol methylase, mitochodnrial
   S-Adenosyl-L-methionine + 2-Octaprenyl-6-methoxy-1,4-benzoquinol (5 repeating units) -> S-Adenosyl-homocysteine + H+ + 2-Octaprenyl3-methyl-6-methoxy-1,4-benzoquinol (5 repeating units)  (cytosol)
   Genes: COQ5

131. 2-Octaprenyl-3-methyl-6-methoxy-1,4-benzoquinol hydroxylase, mitochodnrial
   0.5 O2 + 2-Octaprenyl3-methyl-6-methoxy-1,4-benzoquinol (5 repeating units) -> 2-Octaprenyl-3-methyl-5-hydroxy-6-methoxy-1,4-benzoquinol (5 repeating units)  (cytosol)
   Genes: COQ6

132. nucleoside-triphosphatase (dGTP), EC 3.6.1.15
   H2O + dGTP -> Phosphate + H+ + dGDP  (cytosol)
   Genes: unknown gene

133. nucleoside-diphosphatase (dGDP), EC 3.6.1.6
   H2O + dGDP -> Phosphate + H+ + dGMP  (cytosol)
   Genes: unknown gene

134. adentylate kinase (ITP), EC 2.7.4.3
   AMP + ITP <-> ADP + IDP  (cytosol)
   Genes: ADK2

135. adentylate kinase (ITP), EC 2.7.4.3
   AMP + ITP <-> ADP + IDP  (cytosol)
   Genes: ADK2

136. adentylate kinase (GTP)
   AMP + GTP <-> ADP + GDP  (cytosol)
   Genes: ADK2

137. adentylate kinase (GTP)
   AMP + GTP <-> ADP + GDP  (cytosol)
   Genes: ADK2

138. g-glutamyltransferase, EC 2.3.2.2
   L-Alanine + GSH <-> Cys-Gly + 5-L-Glutamyl-L-alanine  (cytosol)
   Genes: ECM38

139. succinate dehydrogenase (ubiquinone-6), mitochondrial, EC 1.3.5.1
   FADH2 + Ubiquinone-6 -> FAD + Ubiquinol-6  (cytosol)
   Genes: YDR178WandYKL141WandYKL148CandYLL041CorYKL141WandYKL148CandYLL041CandYLR164WorYDR178WandYKL148CandYLL041CandYMR118CorYDR178WandYJL045WandYKL141WandYLL041C

140. NADH dehydrogenase, mitochondrial, EC 1.6.99.3
   NADH + H+ + Ubiquinone-6 -> NAD + Ubiquinol-6  (cytosol)
   Genes: YML120CorYKL192C

141. biotin synthase, EC 2.8.1.6
   S + Dethiobiotin <-> 2 H+ + BIOT  (cytosol)
   Genes: BIO2

142. acyl carrier protein synthase, mitochondrial
   H2O + CoA -> Adenosine 3-5-bisphosphate + Phosphopantetheine  (cytosol)
   Genes: PPT2

143. Adenosine 3',5'-bisphosphate 3'(2')-phosphohydrolase, EC 3.1.3.7
   H2O + Adenosine 3-5-bisphosphate -> Phosphate + AMP + H+  (cytosol)
   Genes: MET22

144. phosphatidylinositol synthase, yeast-specific, EC 2.7.8.11
   L-Inositol + 0.01 CDP-diacylglycerol -> CMP + 0.01 1-Phosphatidyl-myo-inositol  (cytosol)
   Genes: PIS1

145. phosphatidylinositol-4-phosphate 5-kinase, yeast-specfic, EC 2.7.1.68
   ADP + 0.01 Phosphatidylinositol-4,5-bisphosphate -> ATP + 0.01 phosphatidyl-1D-myo-4-inositol, yeast specific  (cytosol)
   Genes: YDR208WorYFR019W

146. phosphatidylinositol 4-kinase, nuclear, yeast-specifc, EC 2.7.1.67
   ADP + 0.01 phosphatidyl-1D-myo-4-inositol, yeast specific -> ATP + 0.01 1-Phosphatidyl-myo-inositol  (cytosol)
   Genes: PIK1

147. phosphatidylinositol 4-kinase, nuclear, yeast-specifc, EC 2.7.1.67
   ADP + 0.01 phosphatidyl-1D-myo-4-inositol, yeast specific -> ATP + 0.01 1-Phosphatidyl-myo-inositol  (cytosol)
   Genes: PIK1

148. 1-phosphatidylinositol-4,5-bisphosphate phosphodiesterase, yeast-specific, EC 3.1.4.11
   H2O + 0.01 Phosphatidylinositol-4,5-bisphosphate -> Ins(1,4,5)P3 + 0.01 1,2-Diacylglycerol, yeast-specific  (cytosol)
   Genes: PLC1

149. phosphatidylinositol-3-phosphate 4-kinase, yeast-specific
   ADP + H+ + 0.01 phosphatidyl-1D-myo-inositol 3,4-bisphosphate, yeast-specific -> ATP + 0.01 phosphatidyl-1D-myo-3-inositol, yeast-specific  (cytosol)
   Genes: unknown gene

150. 1-phosphatidylinositol 3-kinase, yeast-specific, EC 2.7.1.137
   ADP + 0.01 phosphatidyl-1D-myo-3-inositol, yeast-specific -> ATP + 0.01 1-Phosphatidyl-myo-inositol  (cytosol)
   Genes: YKL203CorYLR240WorYJR066W

151. phosphatidylglycerol phosphate phosphatase A, yeast-specific, mitochondrial, EC 3.1.3.27
   H2O + 0.01 Phosphatidylglycerophosphate -> Phosphate + 0.01 Phosphatidylglycerol  (cytosol)
   Genes: unknown gene

152. cardiolipin synthase, yeast-specific, mitochondrial, EC 2.7.8.5
   0.01 CDP-diacylglycerol + 0.01 Phosphatidylglycerol -> CMP + 0.01 Cardiolipin  (cytosol)
   Genes: CRD1

153. phosphatidylethanolamine N-methyltransferase, yeast-specific, EC 2.1.1.17
   S-Adenosyl-L-methionine + 0.01 Phosphatidylethanolamine -> S-Adenosyl-homocysteine + 0.01 Phosphatidyl-N-methylethanolamine  (cytosol)
   Genes: CHO2

154. methylene-fatty-acyl-phospholipid synthase, yeast-specific, EC 2.1.1.16
   S-Adenosyl-L-methionine + 0.01 Phosphatidyl-N-methylethanolamine -> S-Adenosyl-homocysteine + 0.01 Phosphatidyl-N-dimethylethanolamine  (cytosol)
   Genes: OPI3

155. Phosphatidyl-N-methylethanolamine N-methyltransferase, yeast-specific, EC 2.1.1.16
   S-Adenosyl-L-methionine + 0.01 Phosphatidyl-N-dimethylethanolamine -> S-Adenosyl-homocysteine + 0.01 Lecithin  (cytosol)
   Genes: OPI3

156. diacylglycerol cholinephosphotransferase, yeast-specific, EC 2.7.8.2
   CMP + 0.01 Lecithin -> CDPcholine + 0.01 1,2-Diacylglycerol, yeast-specific  (cytosol)
   Genes: YNL130CorYHR123W

157. phosphatidate kinase, yeast-specific
   ADP + 0.01 diacylglycerol-pyrophosphate -> ATP + 0.01 Phosphatidate, yeast-specific  (cytosol)
   Genes: unknown gene

158. 1L-myo-Inositol-1-phosphate lyase (isomerizing), EC 5.5.1.4
   Inositol 1-phosphate <-> D-glucose-6-phosphate  (cytosol)
   Genes: INO1

159. lipid phosphate phosphatase, yeast-specific
   H2O + 0.01 diacylglycerol-pyrophosphate -> Phosphate + H+ + 0.01 Phosphatidate, yeast-specific  (cytosol)
   Genes: YDR284CorYDR503C

160. Ethanolaminephosphotransferase, yeast-specific, EC 2.7.8.1
   CMP + 0.01 Phosphatidylethanolamine -> CDPethanolamine + 0.01 1,2-Diacylglycerol, yeast-specific  (cytosol)
   Genes: EPT1

161. CDP-Diacylglycerol synthetase, yeast-specific, mitochondrial, EC 2.7.7.41
   PPi + 0.01 CDP-diacylglycerol -> CTP + 0.01 Phosphatidate, yeast-specific  (cytosol)
   Genes: CDS1

162. mevalonate kinase (ctp), EC 2.7.1.36
   CTP + Mevalonic acid <-> CDP + 5-phosphomevalonate  (cytosol)
   Genes: ERG12

163. mevalonate kinase (utp), EC 2.7.1.36
   UTP + Mevalonic acid <-> UDP + 5-phosphomevalonate  (cytosol)
   Genes: ERG12

164. mevalonate kinase (gtp), EC 2.7.1.36
   GTP + Mevalonic acid <-> GDP + 5-phosphomevalonate  (cytosol)
   Genes: ERG12

165. CDP-Diacylglycerol synthetase, yeast-specific, mitochondrial, EC 2.7.7.41
   PPi + 0.01 CDP-diacylglycerol -> CTP + 0.01 Phosphatidate, yeast-specific  (cytosol)
   Genes: CDS1

166. 3',5'-cyclic-nucleotide phosphodiesterase, EC 3.1.4.17
   H2O + 3',5'-Cyclic CMP -> CMP  (cytosol)
   Genes: PDE2

167. 3',5'-cyclic-nucleotide phosphodiesterase, EC 3.1.4.17
   H2O + 3',5'-Cyclic IMP -> IMP  (cytosol)
   Genes: PDE2

168. 3',5'-cyclic-nucleotide phosphodiesterase, EC 3.1.4.17
   H2O + 3',5'-Cyclic dAMP -> dAMP  (cytosol)
   Genes: PDE2

169. guanylate kinase (GMP:dATP), EC 2.7.4.8
   dATP + GMP <-> GDP + dADP  (cytosol)
   Genes: GUK1

170. ATP adenylyltransferase, EC 2.7.7.53
   GDP + GTP <-> Phosphate + H+ + GppppG  (cytosol)
   Genes: APA1

171. ATP adenylyltransferase, EC 2.7.7.53
   ADP + GTP <-> Phosphate + H+ + P1-(5'-adenosyl),P4-(5'-guanosyl) tetraphosphate  (cytosol)
   Genes: APA1

172. pyridoxal oxidase, EC 1.4.3.5
   2 H2O2 + PM -> 2 H2O + 0.5 O2 + NH3 + Pyridoxal  (cytosol)
   Genes: PDX3

173. formaldehyde dehydrogenase, EC 1.2.1.1
   NAD + GSH + Formaldehyde <-> NADH + H+ + S-Formylglutathione  (cytosol)
   Genes: SFA1

174. Octaprenyl-hydroxybenzoate decarboxylase
   H+ + 3-Octaprenyl-4-hydroxybenzoate (5 repeating units) -> CO2 + 2-Octaprenylphenol (5 repeating units)  (cytosol)
   Genes: PAD1

175. 2-Octaprenylphenol hydroxylase
   0.5 O2 + 2-Octaprenylphenol (5 repeating units) -> 2-Octaprenyl-6-hydroxyphenol (5 repeating units)  (cytosol)
   Genes: unknown gene

176. mannose-inositol phosphorylceramide synthase (ceramide-3, 26C), yeast-specific
   GDP + H+ + 0.01 mannose-inositol phosphorylceramide, ceramide-3 (26C) -> GDP-mannose + 0.01 Inositol phosphorylceramide, ceramide-3 (26C), yeast-specific  (cytosol)
   Genes: YBR036CorYPL057C

177. Glycolipid 1,6-alpha-D-mannosyltransferase, Golgi apparatus
   GDP-mannose + alpha-D-mannosyl-beta-D-mannosyl-diacylchitobiosyldiphosphodolichol <-> GDP + (alpha-D-mannosyl)2-beta-D-mannosyl-diacetylchitobiosyldiphosphodolichol  (cytosol)
   Genes: unknown gene

178. Glycolipid 1,2-alpha-D-mannosyltransferase, Golgi apparatus, EC 2.4.1.131
   GDP-mannose + (alpha-D-mannosyl)2-beta-D-mannosyl-diacetylchitobiosyldiphosphodolichol <-> GDP + (alpha-D-mannosyl)3-beta-D-mannosyl-diacetylchitodiphosphodolichol  (cytosol)
   Genes: YDR483WorYOR099WorYKR061WorYBR205WorYBR199WorYNL029CorYPL053CorYJL139C

179. Glycolipid 1,2-alpha-D-mannosyltransferase, Golgi apparatus, EC 2.4.1.131
   GDP-mannose + (alpha-D-mannosyl)3-beta-D-mannosyl-diacetylchitodiphosphodolichol <-> GDP + (alpha-D-Mannosyl)4-beta-D-mannosyl-diacetylchitobiosyldiphosphodolichol  (cytosol)
   Genes: YDR483WorYOR099WorYKR061WorYBR205WorYBR199WorYNL029CorYPL053CorYJL139C

180. Glycolipid 1,3-alpha-D-mannosyltransferase, Golgi apparatus, EC 2.4.1.132
   GDP-mannose + Man-beta1->4GlcNAc-beta1->4GlcNAc-PP-Dol <-> GDP + alpha-D-mannosyl-beta-D-mannosyl-diacylchitobiosyldiphosphodolichol  (cytosol)
   Genes: unknown gene

181. mannose-inositol phosphorylceramide synthase (ceramide-3, 24C), yeast-specific
   GDP + H+ + 0.01 mannose-inositol phosphorylceramide, ceramide-3 (24C), yeast-specific -> GDP-mannose + 0.01 Inositol phosphorylceramide, ceramide-3 (24C), yeast-specific  (cytosol)
   Genes: YBR036CorYPL057C

182. mannose-inositol phosphorylceramide synthase (ceramide-2, 26C), yeast-specific
   GDP + H+ + 0.01 mannose-inositol phosphorylceramide, ceramide-2 (26C), yeast-specific -> GDP-mannose + 0.01 Inositol phosphorylceramide, ceramide-2 (26C), yeast-specific  (cytosol)
   Genes: YBR036CorYPL057C

183. mannose-inositol phosphorylceramide synthase (ceramide-2, 24C), yeast-specific
   GDP + H+ + 0.01 mannose-inositol phosphorylceramide, ceramide-2 (24C), yeast-specific -> GDP-mannose + 0.01 Inositol phosphorylceramide, ceramide-2 (24C), yeast-specific  (cytosol)
   Genes: YBR036CorYPL057C

184. mannose-inositol phosphorylceramide synthase (ceramide-1, 26C), yeast-specific
   GDP + H+ + 0.01 mannose-inositol phosphorylceramide, ceramide-1 (26C), yeast-specific -> GDP-mannose + 0.01 Inositol phosphorylceramide, ceramide-1 (26C), yeast-specific  (cytosol)
   Genes: YBR036CorYPL057C

185. mannose-inositiol phophorylceramide synthase (ceramide-1, 24C), yeast-specific
   GDP + H+ + 0.01 mannose-inositol phosphorylceramide, ceramide-1 (24C), yeast-specific -> GDP-mannose + 0.01 Inositol phosphorylceramide, ceramide-1 (24C), yeast-specific  (cytosol)
   Genes: YBR036CorYPL057C

186. Exo-1,3-beta-glucan glucohydrase, extracellular, EC 3.2.1.58
   D-Glucose -> H2O + 1,3-beta-Glucan  (cytosol)
   Genes: YOR190WorYDR261CorYLR300W

187. Exo-1,3-beta-glucan glucohydrase, extracellular, EC 3.2.1.58
   D-Glucose -> H2O + 1,3-beta-Glucan  (cytosol)
   Genes: YOR190WorYDR261CorYLR300W

188. cytochrome P450 lanosterol 14-alpha-demethylase, EC 1.14.14.1
   3 NADPH + 3 O2 + 2 H+ + Lanosterol -> 4 H2O + 3 NADP + Formate + 4,4-dimethylcholesta-8,14,24-trienol  (cytosol)
   Genes: ERG11

189. C-14 sterol reductase
   NADPH + H+ + 4,4-dimethylcholesta-8,14,24-trienol <-> NADP + 4,4-dimethylzymosterol  (cytosol)
   Genes: ERG24

190. C-4 sterol methyl oxidase (4,4-dimethylzymosterol)
   3 NADPH + 3 O2 + 2 H+ + 4,4-dimethylzymosterol -> 4 H2O + 3 NADP + intermediate-methylzymosterol-I  (cytosol)
   Genes: ERG25

191. C-3 sterol dehydrogenase (4-methylzymosterol), EC 5.3.3.1
   NAD + intermediate-methylzymosterol-I -> NADH + CO2 + intermediate-methylzymosterol-II  (cytosol)
   Genes: ERG26

192. C-4 sterol methyl oxidase (4-methylzymosterol)
   3 NADPH + 3 O2 + 4-methylzymosterol -> 4 H2O + 3 NADP + zymosterol intermediate 1  (cytosol)
   Genes: ERG25

193. C-3 sterol dehydrogenase (zymosterol), EC 5.3.3.1
   NAD + zymosterol intermediate 1 -> NADH + CO2 + zymosterol intermediate 2  (cytosol)
   Genes: ERG26

194. C-3 sterol keto reductase (zymosterol)
   NADPH + H+ + zymosterol intermediate 2 <-> NADP + Zymosterol  (cytosol)
   Genes: ERG27

195. cholestenol delta-isomerase, lumped reaction, EC 5.3.3.5
   O2 + S-Adenosyl-L-methionine + Zymosterol -> 2 H2O + S-Adenosyl-homocysteine + H+ + 5,7,22,24(28)-Ergostatetraenol  (cytosol)
   Genes: unknown gene

196. thiamin diphosphatase, extracellular, EC 3.1.3.2
   2 H2O + TPP -> 2 Phosphate + 2 H+ + Thiamin  (cytosol)
   Genes: PHO3

197. 4-amino-5-hydroxymethyl-2-methylpyrimidine synthetase
   AIR -> Phosphate + Glycolaldehyde + Toxopyrimidine  (cytosol)
   Genes: unknown gene

198. Lysyl-tRNA synthetase, EC 6.1.1.6
   ATP + L-Lysine + H+ + tRNA(Lys) -> PPi + AMP + L-Lysine-tRNA (Lys)  (cytosol)
   Genes: MSK1

199. Lysyl-tRNA synthetase, EC 6.1.1.6
   ATP + L-Lysine + H+ + tRNA(Lys) -> PPi + AMP + L-Lysine-tRNA (Lys)  (cytosol)
   Genes: MSK1

200. (1R,2S)-1-hydroxybutane-1,2,4-tricarboxylate:NAD+ oxidoreductase, EC 1.1.1.87
   NAD + Homoisocitrate <-> NADH + H+ + Oxaloglutarate  (cytosol)
   Genes: LYS12

201. non-enzymatic reaction, mitochondrial, EC 1.1.1.87
   H+ + Oxaloglutarate -> CO2 + 2-Oxoadipate  (cytosol)
   Genes: unknown gene

202. L-aminoadipate-semialdehyde dehydrogenase (NADH), EC 1.2.1.31
   ATP + NADH + 2 H+ + L-2-Aminoadipate -> NAD + PPi + AMP + 2-Aminoadipate 6-semialdehyde  (cytosol)
   Genes: YBR115CandYGL154C

203. L-aminoadipate-semialdehyde dehydrogenase (NADPH), EC 1.2.1.31
   ATP + NADPH + 2 H+ + L-2-Aminoadipate -> NADP + PPi + AMP + 2-Aminoadipate 6-semialdehyde  (cytosol)
   Genes: YBR115CandYGL154C

204. polyamine oxidase, EC 1.5.3.11
   H2O + O2 + N1-Acetylspermidine -> H2O2 + 3-Aminopropanal + N-Acetylputrescine  (cytosol)
   Genes: unknown gene

205. 2-oxoglutarate:[dihydrolipoyllysine-residue, EC 1.2.4.2
   2-Oxoglutarate + H+ + Lipoamide -> CO2 + S-Succinyldihydrolipoamide  (cytosol)
   Genes: TCAYIL125WandYDR148CandYFL018C

206. Dihydrolipoamide:NAD+ oxidoreductase, EC 1.8.1.4
   NAD + Dihydrolipoamide <-> NADH + H+ + Lipoamide  (cytosol)
   Genes: YDR019CandYMR189WandYAL044CandYFL018C

207. glycine-cleavage complex (lipoamide), mitochondrial, EC 1.4.4.2
   Glycine + H+ + Lipoamide <-> CO2 + S-aminomethyldihydrolipoamide  (cytosol)
   Genes: YDR019CandYMR189WandYAL044CandYFL018C

208. glycine-cleavage system (lipoamide) irreversible, mitochondrial, EC 2.1.2.10
   Tetrahydrofolate + S-aminomethyldihydrolipoamide -> NH3 + 5-10-Methylenetetrahydrofolate + Dihydrolipoamide  (cytosol)
   Genes: YDR019CandYMR189WandYAL044CandYFL018C

209. Dihydrolipoamide:NAD+ oxidoreductase, EC 1.8.1.4
   NAD + Dihydrolipoamide <-> NADH + H+ + Lipoamide  (cytosol)
   Genes: YDR019CandYMR189WandYAL044CandYFL018C

210. L-Serine hydro-lyase (adding homocysteine), EC 4.2.1.22
   L-Serine + Homocysteine <-> H2O + Cystathionine  (cytosol)
   Genes: CYS4

211. Cystathionine L-homocysteine-lyase (deaminating), EC 4.4.1.8
   H2O + Cystathionine -> NH3 + Pyruvate + Homocysteine  (cytosol)
   Genes: STR3

212. Cystathionine L-homocysteine-lyase (deaminating), EC 4.4.1.8
   H2O + Cystathionine -> NH3 + Pyruvate + Homocysteine  (cytosol)
   Genes: STR3

213. sphingolipid long chain base kinase (phytosphingosine)
   ATP + Phytosphingosine <-> ADP + Phytosphingosine 1-phosphate  (cytosol)
   Genes: YOR171CorYLR260W

214. sphingoid base-phosphate phosphatase (phytosphingosine 1-phosphate)
   H2O + Phytosphingosine 1-phosphate -> Phosphate + H+ + Phytosphingosine  (cytosol)
   Genes: YJL134WorYKR053C

215. phytosphingosine phosphate lyase
   Phytosphingosine 1-phosphate <-> Phosphoethanolamine + 2-Hydroxy-hexadecanal  (cytosol)
   Genes: DPL1